# Biosynthesis of cofactors - Microvirga lotononidis (part 1 of 2)
KEGG pathway mld01240
Organism: Microvirga lotononidis (Prokaryotes > Bacteria > Alphaproteobacteria > Microvirga)
Projected from a reference pathway through KEGG orthologs, so not all of it need apply to this organism.
Class: Pathway map

NAD biosynthesis, aspartate => quinolinate => NAD (module M00115, complete in this genome):
1. L-Aspartate => Iminoaspartate. L-Aspartate + Oxygen <=> Iminoaspartate + Hydrogen peroxide (R00481, EC 1.4.3.16). Catalysed by L-aspartate oxidase: U0023_23980.
2. Iminoaspartate => Quinolinate. Quinolinate + 2 H2O + Orthophosphate <=> Iminoaspartate + Glycerone phosphate (R04292, EC 2.5.1.72). Catalysed by quinolinate synthase: nadA (U0023_23975).
3. Quinolinate => Nicotinate D-ribonucleotide. Nicotinate D-ribonucleotide + Diphosphate + CO2 <=> Quinolinate + 5-Phospho-alpha-D-ribose 1-diphosphate (R03348, EC 2.4.2.19). Catalysed by nicotinate-nucleotide pyrophosphorylase (carboxylating): nadC (U0023_23985).
4. Nicotinate D-ribonucleotide => Deamino-NAD+. ATP + Nicotinate D-ribonucleotide <=> Diphosphate + Deamino-NAD+ (R03005, EC 2.7.7.18). Catalysed by nicotinate-nucleotide adenylyltransferase: U0023_05860.
5. Deamino-NAD+ => NAD+. ATP + Deamino-NAD+ + Ammonia <=> AMP + Diphosphate + NAD+ (R00189, EC 6.3.1.5). Catalysed by NAD+ synthase: U0023_16375. Alternatively: ATP + Deamino-NAD+ + L-Glutamine + H2O <=> AMP + Diphosphate + NAD+ + L-Glutamate (R00257, EC 6.3.5.1). Catalysed by NAD+ synthase (glutamine-hydrolysing): U0023_12030.

Pyrimidine ribonucleotide biosynthesis, UMP => UDP/UTP,CDP/CTP (module M00052, complete in this genome):
1. UMP <=> UDP. ATP + UMP <=> ADP + UDP (R00158, EC 2.7.4.22). Catalysed by uridylate kinase: pyrH (U0023_20585).
2. UDP <=> UTP. ATP + UDP <=> ADP + UTP (R00156, EC 2.7.4.6). Catalysed by nucleoside-diphosphate kinase: ndk (U0023_22885).
3. UTP => CTP. ATP + UTP + Ammonia <=> ADP + Orthophosphate + CTP (R00571, EC 6.3.4.2). Catalysed by CTP synthase: U0023_20455. Alternatively: ATP + UTP + L-Glutamine + H2O <=> ADP + Orthophosphate + CTP + L-Glutamate (R00573, EC 6.3.4.2). Catalysed by CTP synthase: U0023_20455.
4. CTP <=> CDP. ATP + CDP <=> ADP + CTP (R00570, EC 2.7.4.6). Catalysed by nucleoside-diphosphate kinase: ndk.

Coenzyme A biosynthesis, pantothenate => CoA (module M00120, complete in this genome):
1. Pantothenate => D-4'-Phosphopantothenate. ATP + Pantothenate <=> ADP + D-4'-Phosphopantothenate (R03018, EC 2.7.1.33). Catalysed by type I pantothenate kinase: coaA (U0023_08450).
2. D-4'-Phosphopantothenate => (R)-4'-Phosphopantothenoyl-L-cysteine. CTP + D-4'-Phosphopantothenate + L-Cysteine <=> CMP + Diphosphate + (R)-4'-Phosphopantothenoyl-L-cysteine (R04231, EC 6.3.2.5). Catalysed by phosphopantothenoylcysteine decarboxylase / phosphopantothenate---cysteine ligase: coaBC (U0023_07585).
3. (R)-4'-Phosphopantothenoyl-L-cysteine => Pantetheine 4'-phosphate. (R)-4'-Phosphopantothenoyl-L-cysteine <=> Pantetheine 4'-phosphate + CO2 (R03269, EC 4.1.1.36). Catalysed by phosphopantothenoylcysteine decarboxylase / phosphopantothenate---cysteine ligase: coaBC.
4. Pantetheine 4'-phosphate => Dephospho-CoA. ATP + Pantetheine 4'-phosphate <=> Diphosphate + Dephospho-CoA (R03035, EC 2.7.7.3). Catalysed by pantetheine-phosphate adenylyltransferase: coaD (U0023_22530).
5. Dephospho-CoA => CoA. ATP + Dephospho-CoA <=> ADP + CoA (R00130, EC 2.7.1.24). Catalysed by dephospho-CoA kinase: coaE (U0023_08220).

Biotin biosynthesis, pimeloyl-ACP/CoA => biotin (module M00123, complete in this genome):
1. Pimeloyl-[acyl-carrier protein] => 8-Amino-7-oxononanoate. Pimeloyl-[acyl-carrier protein] + L-Alanine <=> 8-Amino-7-oxononanoate + Acyl-carrier protein + CO2 (R10124, EC 2.3.1.47). Catalysed by 8-amino-7-oxononanoate synthase: U0023_27120.
2. New starting compound: Pimeloyl-CoA => 8-Amino-7-oxononanoate. Pimeloyl-CoA + L-Alanine <=> 8-Amino-7-oxononanoate + CoA + CO2 (R03210, EC 2.3.1.47). Catalysed by 8-amino-7-oxononanoate synthase: U0023_27120.
3. 8-Amino-7-oxononanoate => 7,8-Diaminononanoate. S-Adenosyl-L-methionine + 8-Amino-7-oxononanoate <=> S-Adenosyl-4-methylthio-2-oxobutanoate + 7,8-Diaminononanoate (R03231, EC 2.6.1.62). Catalysed by adenosylmethionine---8-amino-7-oxononanoate aminotransferase: U0023_27110.
4. 7,8-Diaminononanoate => Dethiobiotin. ATP + 7,8-Diaminononanoate + CO2 <=> ADP + Orthophosphate + Dethiobiotin (R03182, EC 6.3.3.3). Catalysed by dethiobiotin synthetase: bioD (U0023_27115).
5. Dethiobiotin => Biotin. Dethiobiotin + Sulfur donor + 2 S-Adenosyl-L-methionine + 2 e- + 2 H+ <=> Biotin + 2 L-Methionine + 2 5'-Deoxyadenosine (R01078, EC 2.8.1.6). Catalysed by biotin synthase: bioB (U0023_27125).

Molybdenum cofactor biosynthesis, GTP => molybdenum cofactor (module M00880, complete in this genome):
1. GTP => (8S)-3',8-Cyclo-7,8-dihydroguanosine 5'-triphosphate. GTP + S-Adenosyl-L-methionine + Reduced acceptor <=> (8S)-3',8-Cyclo-7,8-dihydroguanosine 5'-triphosphate + 5'-Deoxyadenosine + L-Methionine + Acceptor (R09394, EC 4.1.99.22). Catalysed by GTP 3',8-cyclase: moaA (U0023_16310).
2. (8S)-3',8-Cyclo-7,8-dihydroguanosine 5'-triphosphate => Precursor Z. (8S)-3',8-Cyclo-7,8-dihydroguanosine 5'-triphosphate + H2O <=> Precursor Z + Diphosphate (R11372, EC 4.6.1.17). Catalysed by cyclic pyranopterin monophosphate synthase: moaC (U0023_20495).
3. Precursor Z => Molybdopterin. Precursor Z + 2 Thiocarboxy-[sulfur-carrier protein] <=> Molybdopterin + 2 Sulfur-carrier protein (R09395, EC 2.8.1.12). Catalysed by molybdopterin synthase catalytic subunit: U0023_03535.
4. Molybdopterin => Adenylated molybdopterin. ATP + Molybdopterin <=> Diphosphate + Adenylated molybdopterin (R09726, EC 2.7.7.75). Catalysed by molybdopterin adenylyltransferase: moaB (U0023_14790).
5. Adenylated molybdopterin => Molybdoenzyme molybdenum cofactor. Adenylated molybdopterin + Molybdate <=> Molybdoenzyme molybdenum cofactor + AMP + H2O (R09735, EC 2.10.1.1). Catalysed by molybdopterin molybdotransferase: glp (U0023_20500).

Adenine ribonucleotide biosynthesis, IMP => ADP,ATP (module M00049, complete in this genome):
1. IMP => N6-(1,2-Dicarboxyethyl)-AMP. GTP + IMP + L-Aspartate <=> GDP + Orthophosphate + N6-(1,2-Dicarboxyethyl)-AMP (R01135, EC 6.3.4.4). Catalysed by adenylosuccinate synthase: U0023_03975.
2. N6-(1,2-Dicarboxyethyl)-AMP => AMP. N6-(1,2-Dicarboxyethyl)-AMP <=> Fumarate + AMP (R01083, EC 4.3.2.2). Catalysed by adenylosuccinate lyase: purB (U0023_17390).
3. AMP => ADP. ATP + AMP <=> 2 ADP (R00127, EC 2.7.4.3). Catalysed by adenylate kinase: U0023_00540.
4. ADP => ATP. ATP + NDP <=> ADP + Nucleoside triphosphate (R00331, EC 2.7.4.6). Catalysed by nucleoside-diphosphate kinase: ndk.

Lipoic acid biosynthesis, plants and bacteria, octanoyl-ACP => dihydrolipoyl-E2/H (module M00881, complete in this genome):
1. Octanoyl-[acp] => [Lipoyl-carrier protein E2]-N6-octanoyl-L-lysine. Octanoyl-[acp] + Lipoyl-carrier protein E2 <=> [Lipoyl-carrier protein E2]-N6-octanoyl-L-lysine + Acyl-carrier protein (R12427, EC 2.3.1.181). Catalysed by lipoyl(octanoyl) transferase: lipB (U0023_18010).
2. [Lipoyl-carrier protein E2]-N6-octanoyl-L-lysine => Enzyme N6-(dihydrolipoyl)lysine. [Lipoyl-carrier protein E2]-N6-octanoyl-L-lysine + [Fe-S] cluster scaffold protein carrying a [4Fe-4S]2+ cluster + 2 S-Adenosyl-L-methionine + 2 Reduced [2Fe-2S] ferredoxin + 8 H+ <=> Enzyme N6-(dihydrolipoyl)lysine + [Fe-S] cluster scaffold protein + 2 Hydrogen sulfide + 4 Fe2+ + 2 L-Methionine + 2 5'-Deoxyadenosine + 2 Oxidized [2Fe-2S] ferredoxin (R12423, EC 2.8.1.8). Catalysed by lipoyl synthase: lipA (U0023_20120).
3. From the substrate of step 1: Octanoyl-[acp] => [Glycine cleavage system H]-N6-octanoyl-L-lysine. Octanoyl-[acp] + Glycine cleavage system H <=> [Glycine cleavage system H]-N6-octanoyl-L-lysine + Acyl-carrier protein (R12428, EC 2.3.1.181). Catalysed by lipoyl(octanoyl) transferase: lipB.
4. [Glycine cleavage system H]-N6-octanoyl-L-lysine => Dihydrolipoylprotein. [Glycine cleavage system H]-N6-octanoyl-L-lysine + [Fe-S] cluster scaffold protein carrying a [4Fe-4S]2+ cluster + 2 S-Adenosyl-L-methionine + 2 Reduced [2Fe-2S] ferredoxin + 8 H+ <=> Dihydrolipoylprotein + [Fe-S] cluster scaffold protein + 2 Hydrogen sulfide + 4 Fe2+ + 2 L-Methionine + 2 5'-Deoxyadenosine + 2 Oxidized [2Fe-2S] ferredoxin (R12424, EC 2.8.1.8). Catalysed by lipoyl synthase: lipA.

Glutathione biosynthesis, glutamate => glutathione (module M00118, complete in this genome):
1. L-Glutamate => gamma-L-Glutamyl-L-cysteine. ATP + L-Glutamate + L-Cysteine <=> ADP + Orthophosphate + gamma-L-Glutamyl-L-cysteine (R00894, EC 6.3.2.2). Catalysed by glutamate---cysteine ligase: U0023_02765.
2. gamma-L-Glutamyl-L-cysteine => Glutathione. ATP + gamma-L-Glutamyl-L-cysteine + Glycine <=> ADP + Orthophosphate + Glutathione (R00497, EC 6.3.2.3). Catalysed by glutathione synthase: gshB (U0023_04100).

Cobalamin biosynthesis, anaerobic, uroporphyrinogen III => sirohydrochlorin => cobyrinate a,c-diamide (module M00924, partly present):
1. Uroporphyrinogen III => Precorrin 2. 2 S-Adenosyl-L-methionine + Uroporphyrinogen III <=> 2 S-Adenosyl-L-homocysteine + Precorrin 2 (R03194, EC 2.1.1.107). Catalysed by uroporphyrin-III C-methyltransferase / precorrin-2 dehydrogenase / sirohydrochlorin ferrochelatase: cysG (U0023_30100); uroporphyrin-III C-methyltransferase: cobA (U0023_23150).
2. Precorrin 2 => Sirohydrochlorin. Precorrin 2 + NAD+ <=> Sirohydrochlorin + NADH + H+ (R03947, EC 1.3.1.76). Catalysed by uroporphyrin-III C-methyltransferase / precorrin-2 dehydrogenase / sirohydrochlorin ferrochelatase: cysG.
3. Sirohydrochlorin => Cobalt-sirohydrochlorin. Reaction R05807. No gene is listed for this step.
4. Cobalt-sirohydrochlorin => Cobalt-factor III. Cobalt-sirohydrochlorin + S-Adenosyl-L-methionine <=> Cobalt-factor III + S-Adenosyl-L-homocysteine (R05808, EC 2.1.1.151). Catalysed by precorrin-2/cobalt-factor-2 C20-methyltransferase: U0023_23115.
5. Cobalt-factor III => Cobalt-precorrin 4. S-Adenosyl-L-methionine + Cobalt-factor III + Reduced acceptor <=> S-Adenosyl-L-homocysteine + Cobalt-precorrin 4 + Acceptor (R11580, EC 2.1.1.272). Catalysed by precorrin-3B C17-methyltransferase / cobalt-factor III methyltransferase: cobJ (U0023_23120).
6. Cobalt-precorrin 4 => Cobalt-precorrin 5A. Cobalt-precorrin 4 + S-Adenosyl-L-methionine <=> Cobalt-precorrin 5A + S-Adenosyl-L-homocysteine (R05810, EC 2.1.1.271). Catalysed by precorrin-4/cobalt-precorrin-4 C11-methyltransferase: cobM (U0023_23140).
7. Cobalt-precorrin 5A => Cobalt-precorrin 5B. Cobalt-precorrin 5A + H2O <=> Cobalt-precorrin 5B + Acetaldehyde (R07772, EC 3.7.1.12). Catalysed by cobalt-precorrin 5A hydrolase: U0023_23135.
8. Cobalt-precorrin 5B => Cobalt-precorrin 6. Cobalt-precorrin 5B + S-Adenosyl-L-methionine <=> Cobalt-precorrin 6 + S-Adenosyl-L-homocysteine (R07773, EC 2.1.1.195). Catalysed by cobalt-precorrin-5B (C1)-methyltransferase: U0023_23145.
9. Cobalt-precorrin 6 => Cobalt-dihydro-precorrin 6. Cobalt-precorrin 6 + NADH + H+ <=> Cobalt-dihydro-precorrin 6 + NAD+ (R05812, EC 1.3.1.106). Catalysed by precorrin-6A/cobalt-precorrin-6A reductase: U0023_23125.
10. Cobalt-dihydro-precorrin 6 => Cobalt-precorrin 7. Cobalt-dihydro-precorrin 6 + S-Adenosyl-L-methionine <=> Cobalt-precorrin 7 + S-Adenosyl-L-homocysteine + CO2 (R07774, EC 2.1.1.196). Catalysed by precorrin-6B C5,15-methyltransferase / cobalt-precorrin-6B C5,C15-methyltransferase: U0023_23130.
11. Cobalt-precorrin 7 => Cobalt-precorrin 8. Cobalt-precorrin 7 + S-Adenosyl-L-methionine <=> Cobalt-precorrin 8 + S-Adenosyl-L-homocysteine (R07775, EC 2.1.1.289). Catalysed by precorrin-6B C5,15-methyltransferase / cobalt-precorrin-6B C5,C15-methyltransferase: U0023_23130.
12. Cobalt-precorrin 8 <=> Cobyrinate (R05814, EC 5.4.99.60). Catalysed by precorrin-8X/cobalt-precorrin-8 methylmutase: U0023_23110.
13. Cobyrinate => Cob(II)yrinate a,c diamide. Cobyrinate + 2 L-Glutamine + 2 ATP + 2 H2O <=> Cob(II)yrinate a,c diamide + 2 L-Glutamate + 2 ADP + 2 Orthophosphate (R05815, EC 6.3.5.11). Catalysed by cobyrinic acid a,c-diamide synthase: U0023_23155.

Heme biosynthesis, plants and bacteria, glutamate => heme (module M00121, partly present):
1. L-Glutamate => L-Glutamyl-tRNA(Glu). tRNA(Glu) + L-Glutamate + ATP <=> L-Glutamyl-tRNA(Glu) + Diphosphate + AMP (R05578, EC 6.1.1.17). Catalysed by glutamyl-tRNA synthetase: gltX (U0023_16380), gltX (U0023_20515).
2. L-Glutamyl-tRNA(Glu) => (S)-4-Amino-5-oxopentanoate. Reaction R04109. No gene is listed for this step.
3. (S)-4-Amino-5-oxopentanoate => 5-Aminolevulinate. 5-Aminolevulinate <=> (S)-4-Amino-5-oxopentanoate (R02272, EC 5.4.3.8). Catalysed by glutamate-1-semialdehyde 2,1-aminomutase: U0023_32090.
4. 5-Aminolevulinate => Porphobilinogen. 2 5-Aminolevulinate <=> Porphobilinogen + 2 H2O (R00036, EC 4.2.1.24). Catalysed by porphobilinogen synthase: hemB (U0023_20815).
5. Porphobilinogen => Hydroxymethylbilane. 4 Porphobilinogen + H2O <=> Hydroxymethylbilane + 4 Ammonia (R00084, EC 2.5.1.61). Catalysed by hydroxymethylbilane synthase: hemC (U0023_09345).
6. Hydroxymethylbilane => Uroporphyrinogen III. Hydroxymethylbilane <=> Uroporphyrinogen III + H2O (R03165, EC 4.2.1.75). Catalysed by uroporphyrinogen-III synthase: U0023_09350, U0023_30105, U0023_30470, U0023_32760.
7. Uroporphyrinogen III => Coproporphyrinogen III. Uroporphyrinogen III <=> Coproporphyrinogen III + 4 CO2 (R03197, EC 4.1.1.37). Catalysed by uroporphyrinogen decarboxylase: hemE (U0023_08200).
8. Coproporphyrinogen III => Protoporphyrinogen IX. Coproporphyrinogen III + Oxygen <=> Protoporphyrinogen IX + 2 CO2 + 2 H2O (R03220, EC 1.3.3.3). Catalysed by coproporphyrinogen III oxidase: hemF (U0023_03655). Alternatively: Coproporphyrinogen III + 2 S-Adenosyl-L-methionine <=> Protoporphyrinogen IX + 2 CO2 + 2 L-Methionine + 2 5'-Deoxyadenosine (R06895, EC 1.3.98.3). Catalysed by oxygen-independent coproporphyrinogen III oxidase: hemN (U0023_20045).
9. Protoporphyrinogen IX => Protoporphyrin. Protoporphyrinogen IX + 3 Acceptor <=> Protoporphyrin + 3 Reduced acceptor (R12605, EC 1.3.99.-). Catalysed by protoporphyrinogen IX oxidase: hemJ (U0023_08195), U0023_30400.
10. Protoporphyrin => Heme. Protoporphyrin + Fe2+ <=> Heme + 2 H+ (R00310, EC 4.98.1.1). Catalysed by protoporphyrin/coproporphyrin ferrochelatase: hemH (U0023_05380).

Cobalamin biosynthesis, aerobic, uroporphyrinogen III => precorrin 2 => cobyrinate a,c-diamide (module M00925, partly present):
1. Uroporphyrinogen III => Precorrin 2. Reaction R03194 (cysG, cobA), as in step 1 of module M00924.
2. Precorrin 2 => Precorrin 3A. S-Adenosyl-L-methionine + Precorrin 2 <=> S-Adenosyl-L-homocysteine + Precorrin 3A + H+ (R03948, EC 2.1.1.130). Catalysed by precorrin-2/cobalt-factor-2 C20-methyltransferase: U0023_23115.
3. Precorrin 3A => Precorrin 3B. Precorrin 3A + Oxygen + NADH + H+ <=> Precorrin 3B + NAD+ + H2O (R05217, EC 1.14.13.83). Catalysed by precorrin-3B synthase: cobG (U0023_23105).
4. Precorrin 3B => Precorrin 4. S-Adenosyl-L-methionine + Precorrin 3B <=> S-Adenosyl-L-homocysteine + Precorrin 4 (R05180, EC 2.1.1.131). Catalysed by precorrin-3B C17-methyltransferase / cobalt-factor III methyltransferase: cobJ.
5. Precorrin 4 => Precorrin 5. S-Adenosyl-L-methionine + Precorrin 4 <=> S-Adenosyl-L-homocysteine + Precorrin 5 (R05181, EC 2.1.1.133). Catalysed by precorrin-4/cobalt-precorrin-4 C11-methyltransferase: cobM.
6. Precorrin 5 => Precorrin 6X. Reaction R05219. No gene is listed for this step.
7. Precorrin 6X => Precorrin 6Y. Precorrin 6Y + NADP+ <=> Precorrin 6X + NADPH + H+ (R05150, EC 1.3.1.54). Catalysed by precorrin-6A/cobalt-precorrin-6A reductase: U0023_23125.
8. Precorrin 6Y => Precorrin 8X. 2 S-Adenosyl-L-methionine + Precorrin 6Y <=> 2 S-Adenosyl-L-homocysteine + Precorrin 8X + CO2 (R05149, EC 2.1.1.132). Catalysed by precorrin-6B C5,15-methyltransferase / cobalt-precorrin-6B C5,C15-methyltransferase: U0023_23130.
9. Precorrin 8X <=> Hydrogenobyrinate (R05177, EC 5.4.99.61). Catalysed by precorrin-8X/cobalt-precorrin-8 methylmutase: U0023_23110.
10. Hydrogenobyrinate => Hydrogenobyrinate a,c diamide. Hydrogenobyrinate + 2 L-Glutamine + 2 ATP + 2 H2O <=> Hydrogenobyrinate a,c diamide + 2 Orthophosphate + 2 L-Glutamate + 2 ADP (R05224, EC 6.3.5.9). Catalysed by cobyrinic acid a,c-diamide synthase: U0023_23155.
11. Hydrogenobyrinate a,c diamide => Cob(II)yrinate a,c diamide. Hydrogenobyrinate a,c diamide + Cobalt ion + ATP + H2O <=> Cob(II)yrinate a,c diamide + Orthophosphate + ADP + H+ (R05227, EC 6.6.1.2). Catalysed by cobaltochelatase CobN: cobN (U0023_23100); cobaltochelatase CobS: cobS (U0023_09885); cobaltochelatase CobT: cobT (U0023_09890).

Cobalamin biosynthesis, cobyrinate a,c-diamide => cobalamin (module M00122, partly present):
1. Cob(II)yrinate a,c diamide => Adenosyl cobyrinate a,c diamide. 2 ATP + 2 Cob(II)yrinate a,c diamide + [Reduced NADPH---hemoprotein reductase] <=> 2 Triphosphate + 2 Adenosyl cobyrinate a,c diamide + [Oxidized NADPH---hemoprotein reductase] (R12184, EC 2.5.1.17). Catalysed by cob(I)alamin adenosyltransferase: U0023_05725; cob(I)alamin adenosyltransferase: cobO (U0023_23075).
2. Adenosyl cobyrinate a,c diamide => Adenosyl cobyrinate hexaamide. Adenosyl cobyrinate a,c diamide + 4 L-Glutamine + 4 ATP + 4 H2O <=> Adenosyl cobyrinate hexaamide + 4 L-Glutamate + 4 Orthophosphate + 4 ADP (R05225, EC 6.3.5.10). Catalysed by adenosylcobyric acid synthase: U0023_23070.
3. Adenosyl cobyrinate hexaamide => Adenosyl cobinamide. ATP + Adenosyl cobyrinate hexaamide + (R)-1-Aminopropan-2-ol <=> ADP + Orthophosphate + Adenosyl cobinamide (R07302, EC 6.3.1.10). Catalysed by cobalamin biosynthesis protein CobC: cobD (U0023_23060); adenosylcobinamide-phosphate synthase: cbiB (U0023_23065).
4. Adenosyl cobinamide => Adenosyl cobinamide phosphate. Adenosyl cobinamide + ATP <=> Adenosyl cobinamide phosphate + ADP (R05221, EC 2.7.1.156). Catalysed by adenosylcobinamide kinase / adenosylcobinamide-phosphate guanylyltransferase: cobU (U0023_04605). Alternatively: Adenosyl cobinamide + GTP <=> Adenosyl cobinamide phosphate + GDP (R06558, EC 2.7.1.156). Catalysed by adenosylcobinamide kinase / adenosylcobinamide-phosphate guanylyltransferase: cobU.
* Alternative to steps 3-4: Adenosyl cobyrinate hexaamide => Adenosyl cobinamide phosphate. Adenosyl cobyrinate hexaamide + D-1-Aminopropan-2-ol O-phosphate + ATP <=> Adenosyl cobinamide phosphate + ADP + Orthophosphate (R06529, EC 6.3.1.10). Catalysed by cobalamin biosynthesis protein CobC: cobD; adenosylcobinamide-phosphate synthase: cbiB.
5. Adenosyl cobinamide phosphate => Adenosine-GDP-cobinamide. Adenosyl cobinamide phosphate + GTP <=> Adenosine-GDP-cobinamide + Diphosphate (R05222, EC 2.7.7.62). Catalysed by adenosylcobinamide kinase / adenosylcobinamide-phosphate guanylyltransferase: cobU.
6. New starting compound: Dimethylbenzimidazole => N1-(5-Phospho-alpha-D-ribosyl)-5,6-dimethylbenzimidazole. Nicotinate D-ribonucleotide + Dimethylbenzimidazole <=> Nicotinate + N1-(5-Phospho-alpha-D-ribosyl)-5,6-dimethylbenzimidazole + H+ (R04148, EC 2.4.2.21). Catalysed by nicotinate-nucleotide--dimethylbenzimidazole phosphoribosyltransferase: cobT (U0023_16270).
7. N1-(5-Phospho-alpha-D-ribosyl)-5,6-dimethylbenzimidazole => alpha-Ribazole. Reaction R04594. No gene is listed for this step.
8. Adenosine-GDP-cobinamide + alpha-Ribazole => Cobamide coenzyme. Cobamide coenzyme + GMP <=> Adenosine-GDP-cobinamide + alpha-Ribazole (R05223, EC 2.7.8.26). Catalysed by adenosylcobinamide-GDP ribazoletransferase: cobS (U0023_16265).

Riboflavin biosynthesis, plants and bacteria, GTP => riboflavin/FMN/FAD (module M00125, partly present):
1. GTP => 2,5-Diamino-6-(5-phospho-D-ribosylamino)pyrimidin-4(3H)-one. GTP + 4 H2O <=> Formate + 2,5-Diamino-6-(5-phospho-D-ribosylamino)pyrimidin-4(3H)-one + 2 Orthophosphate (R00425, EC 3.5.4.25). Catalysed by GTP cyclohydrolase II: ribA (U0023_06635); 3,4-dihydroxy 2-butanone 4-phosphate synthase / GTP cyclohydrolase II: ribB (U0023_15115).
2. 2,5-Diamino-6-(5-phospho-D-ribosylamino)pyrimidin-4(3H)-one => 5-Amino-6-(5'-phosphoribosylamino)uracil. 2,5-Diamino-6-(5-phospho-D-ribosylamino)pyrimidin-4(3H)-one + H2O <=> 5-Amino-6-(5'-phosphoribosylamino)uracil + Ammonia (R03459, EC 3.5.4.26). Catalysed by diaminohydroxyphosphoribosylaminopyrimidine deaminase / 5-amino-6-(5-phosphoribosylamino)uracil reductase: ribD (U0023_20785).
3. 5-Amino-6-(5'-phosphoribosylamino)uracil => 5-Amino-6-(5'-phospho-D-ribitylamino)uracil. 5-Amino-6-(5'-phospho-D-ribitylamino)uracil + NADP+ <=> 5-Amino-6-(5'-phosphoribosylamino)uracil + NADPH + H+ (R03458, EC 1.1.1.193). Catalysed by diaminohydroxyphosphoribosylaminopyrimidine deaminase / 5-amino-6-(5-phosphoribosylamino)uracil reductase: ribD.
4. 5-Amino-6-(5'-phospho-D-ribitylamino)uracil => 5-Amino-6-(1-D-ribitylamino)uracil. Reaction R07280. No gene is listed for this step.
5. New starting compound: D-Ribulose 5-phosphate => L-3,4-Dihydroxybutan-2-one 4-phosphate. D-Ribulose 5-phosphate <=> L-3,4-Dihydroxybutan-2-one 4-phosphate + Formate (R07281, EC 4.1.99.12). Catalysed by 3,4-dihydroxy 2-butanone 4-phosphate synthase / GTP cyclohydrolase II: ribB.
6. 5-Amino-6-(1-D-ribitylamino)uracil + L-3,4-Dihydroxybutan-2-one 4-phosphate => 6,7-Dimethyl-8-(D-ribityl)lumazine. 5-Amino-6-(1-D-ribitylamino)uracil + L-3,4-Dihydroxybutan-2-one 4-phosphate <=> 6,7-Dimethyl-8-(D-ribityl)lumazine + 2 H2O + Orthophosphate (R04457, EC 2.5.1.78). Catalysed by 6,7-dimethyl-8-ribityllumazine synthase: ribH (U0023_20775).
7. 6,7-Dimethyl-8-(D-ribityl)lumazine => Riboflavin. 2 6,7-Dimethyl-8-(D-ribityl)lumazine <=> Riboflavin + 5-Amino-6-(1-D-ribitylamino)uracil (R00066, EC 2.5.1.9). Catalysed by riboflavin synthase: U0023_20780.
8. Riboflavin => FMN. ATP + Riboflavin <=> ADP + FMN (R00549, EC 2.7.1.26). Catalysed by riboflavin kinase / FMN adenylyltransferase: U0023_13865.
9. FMN => FAD. ATP + FMN <=> Diphosphate + FAD (R00161, EC 2.7.7.2). Catalysed by riboflavin kinase / FMN adenylyltransferase: U0023_13865.

Pimeloyl-ACP biosynthesis, BioC-BioH pathway, malonyl-ACP => pimeloyl-ACP (module M00572, partly present):
1. Malonyl-[acyl-carrier protein] => Malonyl-[acp] methyl ester. Reaction R09543. No gene is listed for this step.
2. Malonyl-[acp] methyl ester => 3-Ketoglutaryl-[acp] methyl ester. Malonyl-[acp] methyl ester + Malonyl-[acyl-carrier protein] <=> 3-Ketoglutaryl-[acp] methyl ester + CO2 + Acyl-carrier protein (R10115, EC 2.3.1.179, 2.3.1.41). Catalysed by 3-oxoacyl-[acyl-carrier-protein] synthase I: fabB (U0023_07940); 3-oxoacyl-[acyl-carrier-protein] synthase II: fabF (U0023_00310), U0023_09115, U0023_09120.
3. 3-Ketoglutaryl-[acp] methyl ester => 3-Hydroxyglutaryl-[acp] methyl ester. 3-Ketoglutaryl-[acp] methyl ester + NADPH + H+ <=> 3-Hydroxyglutaryl-[acp] methyl ester + NADP+ (R10116, EC 1.1.1.100). Catalysed by 3-oxoacyl-[acyl-carrier protein] reductase: fabG (U0023_00320), U0023_09125, U0023_10765, U0023_15440, U0023_17905, U0023_18620, U0023_25245, U0023_25255, U0023_32300.
4. 3-Hydroxyglutaryl-[acp] methyl ester => Enoylglutaryl-[acp] methyl ester. 3-Hydroxyglutaryl-[acp] methyl ester <=> Enoylglutaryl-[acp] methyl ester + H2O (R10117, EC 4.2.1.59). Catalysed by 3-hydroxyacyl-[acyl-carrier-protein] dehydratase: U0023_09110, fabZ (U0023_20545).
